A KEGG organism pathway
Organism: Yersinia pseudotuberculosis EP2/+ (Prokaryotes > Bacteria > Enterobacteria > Yersinia)
Genes are placed on KEGG's reference pathway by orthology. The organism may not use every step.

[Reactions]
1D-myo-Inositol 3-phosphate => myo-Inositol. 1D-myo-Inositol 3-phosphate + H2O <=> myo-Inositol + Orthophosphate (R01187, EC 3.1.3.25). Catalysed by myo-inositol-1(or 4)-monophosphatase: suhB (BZ20_3347).
Inositol 1-phosphate => myo-Inositol. Inositol 1-phosphate + H2O <=> myo-Inositol + Orthophosphate (R01185, EC 3.1.3.25). Catalysed by myo-inositol-1(or 4)-monophosphatase: suhB.
myo-Inositol <=> 2,4,6/3,5-Pentahydroxycyclohexanone. myo-Inositol + NAD+ <=> 2,4,6/3,5-Pentahydroxycyclohexanone + NADH + H+ (R01183, EC 1.1.1.18). Catalysed by myo-inositol 2-dehydrogenase / D-chiro-inositol 1-dehydrogenase: iolG (BZ20_953).
2,4,6/3,5-Pentahydroxycyclohexanone <=> 3D-3,5/4-Trihydroxycyclohexane-1,2-dione. 2,4,6/3,5-Pentahydroxycyclohexanone <=> 3D-3,5/4-Trihydroxycyclohexane-1,2-dione + H2O (R02782, EC 4.2.1.44). Catalysed by inosose dehydratase: iolE (BZ20_948).
3D-3,5/4-Trihydroxycyclohexane-1,2-dione => 5-Deoxy-D-glucuronate. 3D-3,5/4-Trihydroxycyclohexane-1,2-dione + H2O <=> 5-Deoxy-D-glucuronate (R08603, EC 3.7.1.22). Catalysed by 3D-(3,5/4)-trihydroxycyclohexane-1,2-dione acylhydrolase (decyclizing): iolD (BZ20_954).
5-Deoxy-D-glucuronate <=> 2-Deoxy-5-keto-D-gluconic acid (R08503, EC 5.3.1.30). Catalysed by 5-deoxy-glucuronate isomerase: iolB (BZ20_947).
3-Oxopropanoate => Acetyl-CoA. 3-Oxopropanoate + CoA + NAD+ <=> Acetyl-CoA + CO2 + NADH + H+ (R00705, EC 1.2.1.18, 1.2.1.27). Catalysed by malonate-semialdehyde dehydrogenase (acetylating) / methylmalonate-semialdehyde dehydrogenase: mmsA (BZ20_955).
3-Oxopropanoate => Acetyl-CoA. 3-Oxopropanoate + CoA + NADP+ <=> Acetyl-CoA + CO2 + NADPH + H+ (R00706, EC 1.2.1.18). Catalysed by malonate-semialdehyde dehydrogenase (acetylating) / methylmalonate-semialdehyde dehydrogenase: mmsA.
Glycerone phosphate => D-Glyceraldehyde 3-phosphate. D-Glyceraldehyde 3-phosphate <=> Glycerone phosphate (R01015, EC 5.3.1.1). Catalysed by triosephosphate isomerase (TIM): tpiA (BZ20_2040).
myo-Inositol 4-phosphate => myo-Inositol. myo-Inositol 4-phosphate + H2O <=> myo-Inositol + Orthophosphate (R01186, EC 3.1.3.25). Catalysed by myo-inositol-1(or 4)-monophosphatase: suhB.
Phytic acid => Inositol 1,2,3,5,6-pentakisphosphate. Phytic acid + H2O <=> Inositol 1,2,3,5,6-pentakisphosphate + Orthophosphate (R03372, EC 3.1.3.26). Catalysed by 4-phytase / acid phosphatase: appA (BZ20_3780).
1D-chiro-Inositol <=> 1-Keto-D-chiro-inositol. 1D-chiro-Inositol + NAD+ <=> 1-Keto-D-chiro-inositol + NADH + H+ (R09951, EC 1.1.1.369). Catalysed by myo-inositol 2-dehydrogenase / D-chiro-inositol 1-dehydrogenase: iolG.

[Compounds on the reference map, across all species]
Acetyl-CoA; D-Glucose 6-phosphate; Glycerone phosphate; D-Glyceraldehyde 3-phosphate; myo-Inositol; D-Glucuronate; 3-Oxopropanoate; D-Tagaturonate; 1,2-Diacyl-sn-glycerol; 2,4,6/3,5-Pentahydroxycyclohexanone; Inositol 1-phosphate; 1-Phosphatidyl-D-myo-inositol; Phytic acid; 1D-myo-Inositol 1,4-bisphosphate; 1D-myo-Inositol 1,3,4-trisphosphate; D-myo-Inositol 1,4,5-trisphosphate; 1D-myo-Inositol 1,3,4,5-tetrakisphosphate; 1-Phosphatidyl-1D-myo-inositol 4-phosphate; 1D-myo-Inositol 1,3,4,5,6-pentakisphosphate; myo-Inositol 4-phosphate; D-Bornesitol; L-Bornesitol; 1D-myo-Inositol 3-phosphate; D-myo-Inositol 1,3-bisphosphate; D-myo-Inositol 3,4-bisphosphate; 3D-3,5/4-Trihydroxycyclohexane-1,2-dione; 1D-myo-Inositol 1,3,4,6-tetrakisphosphate; 1D-myo-Inositol 3,4,5,6-tetrakisphosphate; 1-Phosphatidyl-1D-myo-inositol 3-phosphate; D-myo-Inositol 1,2,4,5,6-pentakisphosphate; Inositol 1,2,3,5,6-pentakisphosphate; 1-Phosphatidyl-D-myo-inositol 4,5-bisphosphate; Phosphatidylinositol-3,4,5-trisphosphate; scyllo-Inositol; 2-Deoxy-5-keto-D-gluconic acid; 2-Deoxy-5-keto-D-gluconic acid 6-phosphate; 1-Phosphatidyl-1D-myo-inositol 3,4-bisphosphate; 1D-myo-Inositol 1,4,5,6-tetrakisphosphate; 1-Phosphatidyl-1D-myo-inositol 3,5-bisphosphate; 1-Phosphatidyl-1D-myo-inositol 5-phosphate; 5-Deoxy-D-glucuronate; CDP-1L-myo-inositol; Bis(1L-myo-inositol)-3,1'-phosphate 1-phosphate; 1D-chiro-Inositol; 1-Keto-D-chiro-inositol; 3-Dehydro-scyllo-inosose; 5-Dehydro-L-gluconate

This pathway is Inositol phosphate metabolism - Yersinia pseudotuberculosis EP2/+.
KEGG pathway ypr00562
Class: Metabolism > Carbohydrate metabolism

[Related pathways]
Glycolysis / Gluconeogenesis; Citrate cycle (TCA cycle); Pentose and glucuronate interconversions; Glycerophospholipid metabolism
